Cofactor and Prosthetic Group Metabolism in an organism or community that the file does not name
Subsystem of SRR9220022.asm1 (Gibbons-Lab/2021_microbiome_course_data), a genome-scale metabolic model of an organism or community that the file does not name. It holds 28 reactions and 40 genes.
The model file names no subsystems; reactions are grouped by the subsystem or pathway that their identifiers have in BiGG, VMH, KEGG or MetaCyc, so a group may be only a fragment of its pathway.

- 2-Amino-4-hydroxy-6-(erythro-1,2,3-trihydroxypropyl)dihydropteridine triphosphate + 3 H2O -> Dihydroneopterin + 2 H+ + 3 Phosphate in the cytosol. Alkaline phosphatase (Dihydroneopterin), encoded by k141_183_15.
- 4-(cytidine 5'-diphospho)-2-C-methyl-D-erythritol + ATP -> 2-phospho-4-(cytidine 5'-diphospho)-2-C-methyl-D-erythritol + ADP + H+ in the cytosol. 4-(cytidine 5'-diphospho)-2-C-methyl-D-erythritol kinase, encoded by k141_277_102.
- ATP + Dephospho-CoA -> ADP + Coenzyme A + H+ in the cytosol. Dephospho-CoA kinase, encoded by k141_1010_12.
- GTP + 3 H2O -> 2 5 Diamino 6 hydroxy 4 5 phosphoribosylamino pyrimidine + Formate + 2 H+ + Diphosphate in the cytosol. GTP cyclohydrolase II, encoded by k141_916_170.
- ATP + GTP -> AMP + Guanosine 3'-diphosphate 5'-triphosphate + H+ in the cytosol. ATP:GTP 3'-diphosphotransferase (EC 2.7.6.5), encoded by k141_170_29 or k141_170_50 or k141_916_21.
- 4-Amino-5-hydroxymethyl-2-methylpyrimidine + ATP -> 4-Amino-2-methyl-5-phosphomethylpyrimidine + ADP + H+ in the cytosol. Hydroxymethylpyrimidine kinase (ATP), encoded by k141_1427_1.
- 6-hydroxymethyl dihydropterin + ATP -> 6-hydroxymethyl-dihydropterin pyrophosphate + AMP + H+ in the cytosol. 6-hydroxymethyl-dihydropterin pyrophosphokinase, encoded by k141_471_18.
- ATP + H+ + Lipoate -> Lipoyl-AMP + Diphosphate in the cytosol. Lipoate-ATP adenylate transferase, encoded by k141_1399_44.
- ATP + R Mevalonate -> R 5 Phosphomevalonate + ADP + H+ in the cytosol. Mevalonate kinase (atp), encoded by k141_597_69.
- ATP + Nicotinamide adenine dinucleotide -> ADP + Nicotinamide adenine dinucleotide phosphate + H+ in the cytosol. NAD kinase, encoded by k141_170_51.
- H2O + NMN -> Phosphate + N Ribosylnicotinamide in the cytosol. Nicotinamide ribonucleotide phosphohydrolase, encoded by k141_1449_10 or k141_916_197.
- Phosphate + N Ribosylnicotinamide <-> Nicotinamide + Alpha-D-Ribose 1-phosphate + H+ in the cytosol. Purine-nucleoside phosphorylase, encoded by k141_415_2.
- Nicotinate D-ribonucleoside + Phosphate <-> Nicotinate + Alpha-D-Ribose 1-phosphate + H+ in the cytosol. Nucleotide phosphatase, encoded by k141_415_2.
- Beta-Alanine + ATP + (R)-Pantoate -> AMP + (R)-Pantothenate + Diphosphate + H+ in the cytosol. Pantothenate synthase, encoded by k141_497_87.
- D-4'-Phosphopantothenate + CTP + L-Cysteine -> N-((R)-4-Phosphopantothenoyl)-L-cysteine + CMP + Diphosphate + H+ in the cytosol. Phosphopantothenate-cysteine ligase, encoded by k141_1046_71.
- ATP + Pyridoxal -> ADP + Pyridoxal 5'-phosphate + H+ in the cytosol. Pyridoxal kinase, encoded by k141_1427_1.
- ATP + Riboflavin C17H20N4O6 -> ADP + FMN C17H19N4O9P + H+ in the cytosol. Riboflavin kinase, encoded by k141_1502_68.
- ATP + FMN C17H19N4O9P + H+ -> Flavin adenine dinucleotide oxidized + Diphosphate in the cytosol. FMN adenylyltransferase, encoded by k141_1502_68.
- 4-(1-D-Ribitylamino)-5-aminouracil + 3,4-dihydroxy-2-butanone 4-phosphate -> 6,7-Dimethyl-8-(1-D-ribityl)lumazine + 2 H2O + Phosphate in the cytosol. Riboflavin synthase, encoded by k141_497_135.
- Fe2+ + Staphyloferrin A <-> Iron bound extracellular staphyloferrin A in the extracellular space. Staphyloferrin A Mediated Iron Acquisition, encoded by k141_1502_23 and k141_1502_24 and k141_1502_25.
- Fe2+ + Staphyloferrin B <-> Iron bound extracellular staphyloferrin B in the extracellular space. Staphyloferrin B Mediated Iron Acquisition, encoded by k141_1502_23 and k141_1502_24 and k141_1502_25.
- 2 Superoxide anion + 2 H+ -> Hydrogen peroxide + O2 in the cytosol. Superoxide dismutase, encoded by k141_1399_150.
- ATP + Coenzyme A + O-Succinylbenzoate -> AMP + Diphosphate + O-Succinylbenzoyl-CoA in the cytosol. O-succinylbenzoate-CoA ligase, encoded by k141_513_8.
- Hydrogen peroxide + Reduced thioredoxin -> 2 H2O + Oxidized thioredoxin in the cytosol. Hydrogen peroxide reductase (thioredoxin) (EC 1.11.1.15, 1.11.1.16), encoded by k141_1279_11 or k141_1501_21 or k141_15_11 or k141_194_42 or k141_608_114 or k141_826_133 or (k141_1279_11 and k141_1501_21) or (k141_1279_11 and k141_15_11) or (k141_1501_21 and k141_608_114) or (k141_1501_21 and k141_916_90) or (k141_15_11 and k141_608_114) or (k141_15_11 and k141_974_137) or (k141_916_90 and k141_974_137) or (k141_1279_11 and k141_1501_21 and k141_15_11) or (k141_1501_21 and k141_15_11 and k141_608_114) or (k141_1501_21 and k141_882_167 and k141_916_90) or (k141_882_165 and k141_882_167 and k141_916_90).
- ATP + L-Cysteine + 1-deoxy-D-xylulose 5-phosphate + L-Tyrosine -> 4-Hydroxy-benzyl alcohol + 4-Methyl-5-(2-phosphoethyl)-thiazole + L-Alanine + AMP + CO2 + H2O + Diphosphate + H+ in the cytosol. Thiazole phosphate synthesis, encoded by k141_1440_22 or k141_608_40.
- GcvH N6-(lipoyl)lysine + Glycine + H+ -> CO2 + S-Aminomethyldihydrolipoylprotein (gcvH) in the cytosol. Glycine-cleavage complex, encoded by k141_1400_33 and k141_255_66.
- S-Aminomethyldihydrolipoylprotein (gcvH) + 5,6,7,8-Tetrahydrofolate -> Dihydrolipolprotein (gcvH) + 5,10-Methylenetetrahydrofolate + Ammonium in the cytosol. Glycine cleavage complex, encoded by k141_1400_33 and k141_974_75.
- Dihydrolipolprotein (gcvH) + Nicotinamide adenine dinucleotide <-> GcvH N6-(lipoyl)lysine + H+ + Nicotinamide adenine dinucleotide - reduced in the cytosol. Glycine-cleavage complex, encoded by k141_1400_33 and k141_972_35.

Genes: k141_183_15, k141_277_102, k141_1010_12, k141_1502_68, k141_1400_33, k141_255_66, k141_974_75, k141_972_35, k141_916_170, k141_170_29, k141_170_50, k141_916_21, k141_1427_1, k141_471_18, k141_1399_44, k141_597_69, k141_170_51, k141_1449_10, k141_916_197, k141_415_2, k141_497_87, k141_1046_71, k141_497_135, k141_1502_23, k141_1502_24, k141_1502_25, k141_1399_150, k141_513_8, k141_1279_11, k141_1501_21, k141_15_11, k141_194_42, k141_608_114, k141_826_133, k141_916_90, k141_974_137, k141_882_167, k141_882_165, k141_1440_22, k141_608_40